AGORA2 Escherichia coli MP021552 12: Purine catabolism
Organism: Escherichia coli MP021552 12
17 reactions and 25 genes.

1. 5aizc decarboxylase, EC 4.1.1.21
   5-amino-1-(5-phospho-D-ribosyl)imidazole-4-carboxylate + H+ -> 5-amino-1-(5-phospho-D-ribosyl)imidazole + CO2  (cytosol)
   Genes: (ECMP02155212_RS22530 and ECMP02155212_RS22535) or ECMP02155212_RS22535 or ECMP02155212_RS22530

2. 5-Hydroxyisourate amidohydrolase
   5-Hydroxyisourate + H2O <-> 5-Hydroxy-2-oxo-4-ureido-2,5-dihydro-1H-imidazole-5-carboxylate + H+  (cytosol)
   Genes: ECMP02155212_RS19305 or WP_000126556.1

3. Adenosine Deaminase, EC 3.5.4.4
   Adenosine + H2O + H+ -> Inosine + Ammonium  (cytosol)
   Genes: ECMP02155212_RS16585 or WP_000567478.1

4. Purine-Nucleoside Phosphorylase (Inosine), EC 2.4.2.1, 2.4.2.15
   Inosine + phosphate <-> Hypoxanthine + alpha-D-Ribose 1-phosphate  (cytosol)
   Genes: ECMP02155212_RS02765 or ECMP02155212_RS12610 or (WP_000084573.1 or WP_000224877.1)

5. Purine-Nucleoside Phosphorylase (Deoxyinosine), EC 2.4.2.1, 2.4.2.4
   Deoxyinosine + phosphate <-> 2-Deoxy-D-ribose 1-phosphate + Hypoxanthine  (cytosol)
   Genes: ECMP02155212_RS02765 or ECMP02155212_RS12610 or (WP_000224877.1 or WP_000084573.1)

6. Purine-Nucleoside Phosphorylase (Deoxyadenosine), EC 2.4.2.1
   2-deoxyadenosine + phosphate <-> 2-Deoxy-D-ribose 1-phosphate + Adenine  (cytosol)
   Genes: ECMP02155212_RS02765 or ECMP02155212_RS12610 or (WP_000084573.1 or WP_000224877.1)

7. Purine-Nucleoside Phosphorylase (Deoxyguanosine), EC 2.4.2.1, 2.4.2.4
   Deoxyguanosine + phosphate <-> 2-Deoxy-D-ribose 1-phosphate + Guanine  (cytosol)
   Genes: ECMP02155212_RS02765 or ECMP02155212_RS12610 or (WP_000224877.1 or WP_000084573.1)

8. Guanine Deaminase, EC 3.5.4.3
   Guanine + H2O + H+ -> Ammonium + Xanthine  (cytosol)
   Genes: (WP_001299798.1 or ECMP02155212_RS10370) or (ECMP02155212_RS16585 or WP_000567478.1)

9. Xanthine phosphoribosyltransferase, reversible, EC 2.4.2.22, 2.4.2.8
   Diphosphate + Xanthosine 5-phosphate <-> 5-Phospho-alpha-D-ribose 1-diphosphate + Xanthine  (cytosol)
   Genes: ECMP02155212_RS24945 or ECMP02155212_RS24360 or WP_001291992.1

10. Xanthine:NAD+ Oxidoreductase, EC 1.17.1.4
   H2O + NAD+ + Xanthine -> H+ + NADH + Urate  (cytosol)
   Genes: ECMP02155212_RS23815 or (ECMP02155212_RS10450 and ECMP02155212_RS10445 and ECMP02155212_RS10455)

11. Purine-Nucleoside Phosphorylase (Guanosine), EC 2.4.2.1, 2.4.2.15
   Guanosine + phosphate <-> Guanine + alpha-D-Ribose 1-phosphate  (cytosol)
   Genes: ECMP02155212_RS02765 or ECMP02155212_RS12610 or (WP_000224877.1 or WP_000084573.1)

12. Purine nucleoside:orthophosphate ribosyltransferase
   Nebularine + phosphate <-> Purine + alpha-D-Ribose 1-phosphate  (cytosol)
   Genes: WP_000084573.1 or WP_000224877.1

13. adenosine hydrolase, EC 3.2.2.8
   Adenosine + H2O -> Adenine + D-ribose  (cytosol)
   Genes: ECMP02155212_RS25400 or ECMP02155212_RS13925

14. allantoinase, EC 3.5.2.5
   Allantoin + H2O -> allantoate + H+  (cytosol)
   Genes: ECMP02155212_RS22585

15. 5-Nucleotidase (IMP), EC 3.1.3.5, 3.1.3.99
   H2O + IMP -> Inosine + phosphate  (cytosol)
   Genes: ECMP02155212_RS22710

16. ureidoglycolate dehydrogenase, EC 1.1.1.154
   NAD+ + (-)-Ureidoglycolate -> H+ + NADH + Oxalureate  (cytosol)
   Genes: (ECMP02155212_RS22560 or WP_001678154.1) or (ECMP02155212_RS22560 or WP_001678154.1)

17. (S)-urdglyc[c]:nad[c]P+ oxidoreductase, EC 1.1.1.154
   NADP+ + (-)-Ureidoglycolate <-> H+ + NADPH + Oxalureate  (cytosol)
   Genes: (WP_001678154.1 or ECMP02155212_RS22560) or (ECMP02155212_RS22560 or WP_001678154.1)